A KEGG organism pathway
Organism: Proteus mirabilis HI4320 (Prokaryotes > Bacteria > Enterobacteria > Proteus)
Genes are placed on KEGG's reference pathway by orthology. The organism may not use every step.

Interactions and regulation (reference wiring, genes placed by orthology):
- PMI1874 [glrK] activates PMI1872 [glrR] by phosphorylation.
- PMI1872 [glrR] indirectly represses expression of PMI0192 [fusK] and PMI0193 [fusR].
- luxS is linked to R-THMF (relation type not given).
- PMI0192 [fusK] activates PMI0193 [fusR] by phosphorylation.
- crp induces expression of zur.

Genes:
- luxS (PMI0379): S-ribosylhomocysteine lyase (autoinducer-2 production protein) [K07173; EC 4.4.1.21]
- hfq (PMI3365): protein Hfq (host factor-I protein) [K03666]
- trpE (PMI1343): anthranilate synthase component I [K01657; EC 4.1.3.27]
- trpD (PMI1344): anthranilate synthase component (glutamine amidotransferase) [K01658; EC 4.1.3.27]
- aroG (PMI0589): phospho-2-dehydro-3-deoxyheptonate aldolase (DAHP synthetase) phenylalanine-repressible [K01626; EC 2.5.1.54]
- aroH (PMI2368): putative phospho-2-dehydro-3-deoxyheptonate aldolase [K01626; EC 2.5.1.54]
- aroF (PMI0387): phospho-2-dehydro-3-deoxyheptonate aldolase, Tyr-sensitive [K01626; EC 2.5.1.54]
- aroH (PMI1423): phospho-2-dehydro-3-deoxyheptonate aldolase [K01626; EC 2.5.1.54]
- PMI1874: two-component system sensor kinase [K07711; EC 2.7.13.3]
- PMI1872: putative two-component system response regulator (sigma-54 interacting regulator) [K07715]
- flhD (PMI1672): flagellar transcriptional activator [K02403]
- flhC (PMI1671): flagellar transcriptional activator [K02402]
- kdpE (PMI1226): two-component response regulator of kdp operon [K07667]
- PMI0192: two-component sensor kinase [K20263; EC 2.7.13.3]
- PMI0193: two-component response regulator [K20264]
- gadB (PMI1407): glutamate decarboxylase beta [K01580; EC 4.1.1.15]
- gadC (PMI1406): probable glutamate/gamma-aminobutyrate antiporter (extreme acid sensitivity protein) [K20265]
- PMI2081: AMP-binding protein [K01897; EC 6.2.1.3]
- fadD (PMI1166): long-chain-fatty-acid-CoA ligase [K01897; EC 6.2.1.3]
- crp (PMI2820): catabolite gene activator (cAMP receptor protein) [K10914]
- zur (PMI2748): zinc uptake regulation protein [K09823]
- ribA (PMI1317): GTP cyclohydrolase II [K01497; EC 3.5.4.25]
- ribD (PMI0081): diaminohydroxyphosphoribosylaminopyrimidine deaminase and 5-amino-6-(5-phosphoribosylamino)uracil reductase [K11752; EC 3.5.4.26, 1.1.1.193]
- PMI1526: putative membrane protein [K09936]
- PMI2707: putative multidrug efflux protein [K18306]
- PMI2708: putative multidrug efflux protein [K18307]
- oppA (PMI1475): oligopeptide ABC transporter, oligopeptide-binding protein [K15580]
- mppA (PMI1367): periplasmic murein peptide-binding protein precursor [K15580]
- oppA2 (PMI1476): oligopeptide ABC transporter, oligopeptide-binding protein [K15580]
- oppB (PMI1474): oligopeptide ABC transporter, permease protein [K15581]
- oppC (PMI1473): oligopeptide ABC transporter, permease protein [K15582]
- oppD (PMI1472): oligopeptide ABC transporter, ATP-binding protein [K15583]
- oppF (PMI1471): oligopeptide ABC transporter, ATP-binding protein [K10823]
- yntA (PMI2516): putative nickel/di-oligopepetide ABC transporter, substrate-binding protein [K02035]
- PMI1480: ABC transporter, substrate binding protein [K02035]
- yntB (PMI2515): putative nickel/di-oligopepetide ABC transporter, permease protein [K02033]
- PMI1481: ABC transporter, permease protein [K02033]
- yntC (PMI2514): putative nickel/di-oligopepetide ABC transporter, permease protein [K02034]
- PMI1482: ABC transporter, permease protein [K02034]
- yntD (PMI2513): putative nickel/di-oligopepetide ABC transporter, ATP-binding protein [K02031]
- PMI1483: ABC transporter, ATP-binding protein [K02031]
- yntE (PMI2512): putative nickel/di-oligopepetide ABC transporter, ATP-binding protein [K02032]
- PMI1484: ABC transporter, ATP-binding protein [K02032]
- oxaA (PMI3128): inner membrane protein [K03217]
- secE (PMI2791): preprotein translocase SecE subunit [K03073]
- secG (PMI3415): protein-export membrane protein [K03075]
- secY (PMI3275): preprotein translocase SecY subunit [K03076]
- yajC (PMI0077): putative preprotein translocase subunit [K03210]
- secA (PMI2061): preprotein translocase SecA subunit [K03070; EC 7.4.2.8]
- ftsY (PMI3605): cell division protein [K03110]
- secB (PMI3183): protein-export protein [K03071]
- ffh (PMI0382): signal recognition particle protein [K03106; EC 3.6.5.4]

Compounds on the reference map, across all species:
Oxygen; Orthophosphate; Sulfate; Succinate semialdehyde; 4-Aminobutanoate; L-Noradrenaline; L-Adrenaline; L-Fucose; N-Butyryl-L-homoserine lactone; N-(3-Oxooctanoyl)homoserine lactone; N-Heptanoylhomoserine lactone; N-(3-Hydroxy-7-cis-tetradecenoyl)homoserine lactone; 2-Heptyl-3-hydroxy-quinolone; AI-2; 3',5'-Cyclic diGMP; CAI-1; N-Acyl-L-homoserine lactone; cis-11-Methyl-2-dodecenoic acid; 2-Heptyl-4(1H)-quinolone; N-(4-Coumaroyl)-L-homoserine lactone; (4S)-4-Hydroxy-5-phosphooxypentane-2,3-dione; N-(3-Hydroxybutanoyl)-L-homoserine lactone; N-Hexanoyl-L-homoserine lactone; N-(3-Oxohexanoyl)-L-homoserine lactone; N-Octanoyl-L-homoserine lactone; N-3-Hydroxyoctanoyl-L-homoserine lactone; N-3-Oxo-dodecanoyl-L-homoserine lactone; cis-2-Dodecenoic acid; AIP-1; CSP; CSP; Blp; SHP2; SHP3; cCF10; iCF10; cAD1; iAD1; ComX pheromone; PhrA pentapeptide; PhrC pentapeptide; PhrE pentapeptide; PhrF pentapeptide; PhrG pentapeptide; PhrH pentapeptide; PhrK pentapeptide; NprX peptide; PapR peptide; AIP-2; AIP-3; AIP-4; AgrD peptide; AgrD1 peptide; GBAP; R-THMF

Name of this pathway: Quorum sensing - Proteus mirabilis HI4320
KEGG pathway pmr02024
Class: Cellular Processes > Cellular community - prokaryotes

Quorum sensing (QS) is a regulatory system that allows bacteria to share information about cell density and adjust gene expression accordingly. All QS bacteria produce and release chemical signal molecules called autoinducers (AIs) that increase in concentration as a function of cell density. The most commonly studied AIs belong to one of the following three categories: acylated homoserine lactones, also referred to as AI-1, used by Gram-negative bacteria; peptide signals, used by Gram-positive bacteria; and AI-2, used by both Gram-negative and Gram-positive bacteria. QS can be divided into at least 4 steps: production of AIs by the bacterial cell; release of AIs, either actively or passively, into the surrounding environment; recognition of AIs by specific receptors; and leading to changes in gene regulation once they exceed a threshold concentration. The processes controlled by QS include virulence, competence, conjugation, antibiotic production, motility, sporulation, and biofilm formation.

Related pathways:
- Flagellar assembly
